A KEGG organism pathway
Organism: Acinetobacter baumannii AB307-0294 (Prokaryotes > Bacteria > other Gammaproteobacteria > Acinetobacter)
Genes are placed on KEGG's reference pathway by orthology. The organism may not use every step.

Reactions:
- Feruloyl-CoA => 4-Hydroxy-3-methoxyphenyl-beta-hydroxypropanoyl-CoA. Feruloyl-CoA + H2O <=> 4-Hydroxy-3-methoxyphenyl-beta-hydroxypropanoyl-CoA (R05772, EC 4.1.2.61). Catalysed by feruloyl-CoA hydratase/lyase: ABBFA_02401.
- 4-Hydroxy-3-methoxyphenyl-beta-hydroxypropanoyl-CoA <=> 4-Hydroxy-3-methoxy-benzaldehyde + Acetyl-CoA (R05773, EC 4.1.2.61). Catalysed by feruloyl-CoA hydratase/lyase: ABBFA_02401.

The pathway described above: Biosynthesis of various alkaloids - Acinetobacter baumannii AB307-0294
KEGG pathway abb00996
Class: Metabolism > Biosynthesis of other secondary metabolites
